Nucleotide metabolism - Chlamydia trachomatis D/SotonD6
KEGG pathway ctrt01232
Organism: Chlamydia trachomatis D/SotonD6 (Prokaryotes > Bacteria > Chlamydiota > Chlamydia)
Projected from a reference pathway through KEGG orthologs, so not all of it need apply to this organism.
Class: Pathway map

Deoxyribonucleotide biosynthesis, ADP/GDP/CDP/UDP => dATP/dGTP/dCTP/dUTP (module M00053, complete in this genome):
1) ADP => dADP. dADP + Thioredoxin disulfide + H2O <=> Thioredoxin + ADP (R02017, EC 1.17.4.1). Catalysed by ribonucleoside-diphosphate reductase alpha chain: SOTOND6_00883; ribonucleoside-diphosphate reductase beta chain: SOTOND6_00884.
2) dADP <=> dATP. ATP + dADP <=> ADP + dATP (R01137, EC 2.7.4.6). Catalysed by nucleoside-diphosphate kinase: SOTOND6_00530.
3) New starting compound: GDP => dGDP. dGDP + Thioredoxin disulfide + H2O <=> GDP + Thioredoxin (R02019, EC 1.17.4.1). Catalysed by ribonucleoside-diphosphate reductase alpha chain: SOTOND6_00883; ribonucleoside-diphosphate reductase beta chain: SOTOND6_00884.
4) dGDP <=> dGTP. ATP + dGDP <=> ADP + dGTP (R01857, EC 2.7.4.6). Catalysed by nucleoside-diphosphate kinase: SOTOND6_00530.
5) New starting compound: CDP => dCDP. dCDP + Thioredoxin disulfide + H2O <=> Thioredoxin + CDP (R02024, EC 1.17.4.1). Catalysed by ribonucleoside-diphosphate reductase alpha chain: SOTOND6_00883; ribonucleoside-diphosphate reductase beta chain: SOTOND6_00884.
6) dCDP <=> dCTP. ATP + dCDP <=> ADP + dCTP (R02326, EC 2.7.4.6). Catalysed by nucleoside-diphosphate kinase: SOTOND6_00530.
7) New starting compound: UDP <=> dUDP. dUDP + Thioredoxin disulfide + H2O <=> Thioredoxin + UDP (R02018, EC 1.17.4.1). Catalysed by ribonucleoside-diphosphate reductase alpha chain: SOTOND6_00883; ribonucleoside-diphosphate reductase beta chain: SOTOND6_00884.
8) dUDP <=> dUTP. ATP + dUDP <=> ADP + dUTP (R02331, EC 2.7.4.6). Catalysed by nucleoside-diphosphate kinase: SOTOND6_00530.

Pyrimidine ribonucleotide biosynthesis, UMP => UDP/UTP,CDP/CTP (module M00052, complete in this genome):
1) UMP <=> UDP. ATP + UMP <=> ADP + UDP (R00158, EC 2.7.4.22). Catalysed by uridylate kinase: SOTOND6_00721.
2) UDP <=> UTP. ATP + UDP <=> ADP + UTP (R00156, EC 2.7.4.6). Catalysed by nucleoside-diphosphate kinase: SOTOND6_00530.
3) UTP => CTP. ATP + UTP + Ammonia <=> ADP + Orthophosphate + CTP (R00571, EC 6.3.4.2). Catalysed by CTP synthase: SOTOND6_00188. Alternatively: ATP + UTP + L-Glutamine + H2O <=> ADP + Orthophosphate + CTP + L-Glutamate (R00573, EC 6.3.4.2). Catalysed by CTP synthase: SOTOND6_00188.
4) CTP <=> CDP. ATP + CDP <=> ADP + CTP (R00570, EC 2.7.4.6). Catalysed by nucleoside-diphosphate kinase: SOTOND6_00530.

Pyrimidine deoxyribonucleotide biosynthesis, UDP => dTTP (module M00938, partly present):
1) UDP <=> dUDP. Reaction R02018 (SOTOND6_00883, SOTOND6_00884), as in step 7 of module M00053.
2) dUDP <=> dUTP. Reaction R02331 (SOTOND6_00530), as in step 8 of module M00053.
3) dUTP => dUMP. dUTP + H2O <=> dUMP + Diphosphate (R02100, EC 3.6.1.23). Catalysed by dUTP diphosphatase: SOTOND6_00301.
4) dUMP => dTMP. Reaction R02101 or R06613. No gene is listed for this step.
5) dTMP => dTDP. ATP + dTMP <=> ADP + dTDP (R02094, EC 2.7.4.9). Catalysed by dTMP kinase: SOTOND6_00193.
6) dTDP <=> dTTP. ATP + dTDP <=> ADP + dTTP (R02093, EC 2.7.4.6). Catalysed by nucleoside-diphosphate kinase: SOTOND6_00530.

Adenine ribonucleotide degradation, AMP => Urate (module M00958, partly present):
1) AMP => IMP. Reaction R00181. No gene is listed for this step.
2) IMP => Inosine. IMP + H2O <=> Inosine + Orthophosphate (R01126, EC 3.1.3.5). Catalysed by 5'/3'-nucleotidase: SOTOND6_00225.
3) From the substrate of step 1: AMP => Adenosine. AMP + H2O <=> Adenosine + Orthophosphate (R00183, EC 3.1.3.5). Catalysed by 5'/3'-nucleotidase: SOTOND6_00225.
4) Adenosine => Inosine. Adenosine + H2O <=> Inosine + Ammonia (R01560, EC 3.5.4.4). Catalysed by purine-nucleoside/S-methyl-5'-thioadenosine phosphorylase / adenosine deaminase: SOTOND6_00058.
5) Inosine <=> Hypoxanthine. Inosine + Orthophosphate <=> Hypoxanthine + alpha-D-Ribose 1-phosphate (R01863, EC 2.4.2.1). Catalysed by purine-nucleoside/S-methyl-5'-thioadenosine phosphorylase / adenosine deaminase: SOTOND6_00058.
6) Hypoxanthine => Xanthine. Reaction R01768 or R01769. No gene is listed for this step.
7) Xanthine => Urate. Reaction R02103 or R02107. No gene is listed for this step.

Adenine ribonucleotide biosynthesis, IMP => ADP,ATP (module M00049, partly present):
1) IMP => N6-(1,2-Dicarboxyethyl)-AMP. Reaction R01135. No gene is listed for this step.
2) N6-(1,2-Dicarboxyethyl)-AMP => AMP. Reaction R01083. No gene is listed for this step.
3) AMP <=> ADP. ATP + AMP <=> 2 ADP (R00127, EC 2.7.4.3). Catalysed by adenylate kinase: SOTOND6_00130.
4) ADP <=> ATP. ATP + NDP <=> ADP + Nucleoside triphosphate (R00331, EC 2.7.4.6). Catalysed by nucleoside-diphosphate kinase: SOTOND6_00530.

Guanine ribonucleotide biosynthesis, IMP => GDP,GTP (module M00050, partly present):
1) IMP => Xanthosine 5'-phosphate. Reaction R01130. No gene is listed for this step.
2) Xanthosine 5'-phosphate => GMP. Reaction R01230 or R01231. No gene is listed for this step.
3) GMP <=> GDP. ATP + GMP <=> ADP + GDP (R00332, EC 2.7.4.8). Catalysed by guanylate kinase: SOTOND6_00032.
4) GDP <=> GTP. ATP + GDP <=> ADP + GTP (R00330, EC 2.7.4.6). Catalysed by nucleoside-diphosphate kinase: SOTOND6_00530.

Guanine ribonucleotide degradation, GMP => Urate (module M00959, partly present):
1) GMP => Guanosine. GMP + H2O <=> Guanosine + Orthophosphate (R01227, EC 3.1.3.5). Catalysed by 5'/3'-nucleotidase: SOTOND6_00225.
2) Guanosine <=> Guanine. Guanosine + Orthophosphate <=> Guanine + alpha-D-Ribose 1-phosphate (R02147, EC 2.4.2.1). Catalysed by purine-nucleoside/S-methyl-5'-thioadenosine phosphorylase / adenosine deaminase: SOTOND6_00058.
3) Guanine => Xanthine. Reaction R01676. No gene is listed for this step.
4) Xanthine => Urate. Reaction R02103 or R02107. No gene is listed for this step.

Further reactions:
- AMP => Adenine. AMP + H2O <=> Adenine + D-Ribose 5-phosphate (R00182, EC 3.2.2.4). Catalysed by AMP nucleosidase: SOTOND6_00803.
- dGMP => Deoxyguanosine. dGMP + H2O <=> Deoxyguanosine + Orthophosphate (R01968, EC 3.1.3.5). Catalysed by 5'/3'-nucleotidase: SOTOND6_00225.
- dGMP <=> dGDP. ATP + dGMP <=> ADP + dGDP (R02090, EC 2.7.4.8). Catalysed by guanylate kinase: SOTOND6_00032.
- UMP => Uridine. UMP + H2O <=> Uridine + Orthophosphate (R00963, EC 3.1.3.5). Catalysed by 5'/3'-nucleotidase: SOTOND6_00225.
- CMP => Cytidine. CMP + H2O <=> Cytidine + Orthophosphate (R00511, EC 3.1.3.5). Catalysed by 5'/3'-nucleotidase: SOTOND6_00225.
- CMP <=> CDP. ATP + CMP <=> ADP + CDP (R00512, EC 2.7.4.25). Catalysed by CMP/dCMP kinase: SOTOND6_00476.
- dUMP => dUDP. ATP + dUMP <=> ADP + dUDP (R02098, EC 2.7.4.9). Catalysed by dTMP kinase: SOTOND6_00193.
- dUMP => Deoxyuridine. dUMP + H2O <=> Deoxyuridine + Orthophosphate (R02102, EC 3.1.3.5). Catalysed by 5'/3'-nucleotidase: SOTOND6_00225.
- dCMP => Deoxycytidine. dCMP + H2O <=> Deoxycytidine + Orthophosphate (R01664, EC 3.1.3.5). Catalysed by 5'/3'-nucleotidase: SOTOND6_00225.
- dCMP <=> dCDP. ATP + dCMP <=> ADP + dCDP (R01665, EC 2.7.4.25). Catalysed by CMP/dCMP kinase: SOTOND6_00476.
- dCTP => dUTP. dCTP + H2O <=> dUTP + Ammonia (R02325, EC 3.5.4.13). Catalysed by dCTP deaminase: SOTOND6_00041.
- dTMP => Thymidine. dTMP + H2O <=> Thymidine + Orthophosphate (R01569, EC 3.1.3.5). Catalysed by 5'/3'-nucleotidase: SOTOND6_00225.
- dTTP => dTMP. dTTP + H2O <=> dTMP + Diphosphate (R11323, EC 3.6.1.-). Catalysed by nucleoside triphosphate pyrophosphatase: SOTOND6_00365.
- Adenosine <=> Adenine. Adenosine + Orthophosphate <=> Adenine + alpha-D-Ribose 1-phosphate (R01561, EC 2.4.2.1). Catalysed by purine-nucleoside/S-methyl-5'-thioadenosine phosphorylase / adenosine deaminase: SOTOND6_00058.
- Xanthosine 5'-phosphate => Xanthosine. Xanthosine 5'-phosphate + H2O <=> Xanthosine + Orthophosphate (R02719, EC 3.1.3.5). Catalysed by 5'/3'-nucleotidase: SOTOND6_00225.
- UTP => UMP. UTP + H2O <=> UMP + Diphosphate (R00662, EC 3.6.1.-). Catalysed by nucleoside triphosphate pyrophosphatase: SOTOND6_00365.
- CTP => CMP. CTP + H2O <=> CMP + Diphosphate (R00515, EC 3.6.1.-). Catalysed by nucleoside triphosphate pyrophosphatase: SOTOND6_00365.
- XTP => Xanthosine 5'-phosphate. XTP + H2O <=> Xanthosine 5'-phosphate + Diphosphate (R02720, EC 3.6.1.66). Catalysed by XTP/dITP diphosphohydrolase: SOTOND6_00641.
- dIDP <=> dITP. ATP + dIDP <=> ADP + dITP (R03530, EC 2.7.4.6). Catalysed by nucleoside-diphosphate kinase: SOTOND6_00530.
- dITP => 2'-Deoxyinosine 5'-phosphate. dITP + H2O <=> 2'-Deoxyinosine 5'-phosphate + Diphosphate (R03531, EC 3.6.1.66). Catalysed by XTP/dITP diphosphohydrolase: SOTOND6_00641.
- 2'-Deoxyinosine 5'-phosphate => Deoxyinosine. 2'-Deoxyinosine 5'-phosphate + H2O <=> Deoxyinosine + Orthophosphate (R12958, EC 3.1.3.5). Catalysed by 5'/3'-nucleotidase: SOTOND6_00225.
- IDP <=> ITP. ATP + IDP <=> ADP + ITP (R00722, EC 2.7.4.6). Catalysed by nucleoside-diphosphate kinase: SOTOND6_00530.
- dAMP <=> dADP. ATP + dAMP <=> ADP + dADP (R01547, EC 2.7.4.3). Catalysed by adenylate kinase: SOTOND6_00130.
- dAMP => Deoxyadenosine. dAMP + H2O <=> Deoxyadenosine + Orthophosphate (R02088, EC 3.1.3.5). Catalysed by 5'/3'-nucleotidase: SOTOND6_00225.

Modules complete in this genome:
- Pyrimidine ribonucleotide biosynthesis, UMP => UDP/UTP,CDP/CTP (M00052)
- Deoxyribonucleotide biosynthesis, ADP/GDP/CDP/UDP => dATP/dGTP/dCTP/dUTP (M00053)
